One subsystem of EMBL GEMs Sediminibacterium salmoneum NBRC 103935, a genome-scale metabolic model of Sediminibacterium salmoneum NBRC 103935: 3 reactions and 3 genes.
The model file names no subsystems; reactions are grouped by the subsystem or pathway that their identifiers have in BiGG, VMH, KEGG or MetaCyc, so a group may be only a fragment of its pathway.

1. ACP1 FMN, EC 3.1.3.2
   FMN + H2O → Phosphate + Riboflavin  (cytosol)
   Genes: WP_037351492.1

2. GTP cyclohydrolase II
   GTP + 3 H2O → Formate + 2 H+ + Diphosphate + 2 5 Diamino 6 hydroxy 4 5 phosphoribosylamino pyrimidine  (cytosol)
   Genes: WP_026763357.1

3. Diaminohydroxyphosphoribosylaminopyrimidine deaminase
   H+ + H2O + 2 5 Diamino 6 hydroxy 4 5 phosphoribosylamino pyrimidine → 5-Amino-6-(5'-phosphoribosylamino)uracil + Ammonium  (cytosol)
   Genes: WP_037351484.1

Genes: WP_037351492.1, WP_037351484.1, WP_026763357.1

Subsystem: Riboflavin metabolism